. (ModelSEED/MicrobiomeNotebooks): Reactions with no subsystem (part 2 of 2)
Organism: Coprococcus eutactus ATCC 27759
270 reactions and 212 genes.

130. diacylglycerol kinase (n-C14:1) (rxn08296_c0), EC 2.7.1.107
   ATP + 1,2-Diacyl-sn-glycerol ditetradec-7-enoyl → ADP + 1,2-ditetradec-7-enoyl-sn-glycerol 3-phosphate  (cytosol)
   Genes: MKNBNH_03750 or MKNBNH_07165

131. CDP-diacylglycerol synthetase (n-C14:1) (rxn08308_c0), EC 2.7.7.41
   CTP + 1,2-ditetradec-7-enoyl-sn-glycerol 3-phosphate → PPi + H+ + CDP-1,2-ditetradec-7-enoylglycerol  (cytosol)
   Genes: MKNBNH_05785

132. anteisoheptadecanoyl-Diacylglycerol kinase (rxn10254_c0), EC 2.7.1.107
   ATP + 1,2-Dianteisoheptadecanoyl-sn-glycerol ⇌ ADP + 1,2-dianteisoheptadecanoyl-sn-glycerol 3-phosphate  (cytosol)
   Genes: MKNBNH_03750 or MKNBNH_07165

133. anteisoheptadecanoyl-phosphatidate cytidylyltransferase (rxn10221_c0), EC 2.7.7.41
   CTP + 1,2-dianteisoheptadecanoyl-sn-glycerol 3-phosphate → PPi + H+ + CDP-1,2-dianteisoheptadecanoylglycerol  (cytosol)
   Genes: MKNBNH_05785

134. 13-methyl-3-oxo-tetra-decanoyl-ACP:NADP+ oxidoreductase (rxn05401_c0), EC 1.1.1.0
   NADPH + H+ + 13-methyl-3-oxo-tetra-decanoyl-ACP ⇌ NADP + 13-methyl-3-hydroxy-tetra-decanoyl-ACP  (cytosol)
   Genes: MKNBNH_01220

135. ATP:L-selenomethione S-adenosyltransferase (rxn03264_c0), EC 2.5.1.6
   H2O + ATP + Selenomethionine → Phosphate + PPi + H+ + Se-Adenosylselenomethionine  (cytosol)
   Genes: MKNBNH_13075

136. 8-methyl-3-oxo-nonanoyl-ACP:NADP+ oxidoreductase (rxn05418_c0), EC 1.1.1.0
   NADPH + H+ + 8-methyl-3-oxo-nonanoyl-ACP ⇌ NADP + 8-methyl-3-hydroxy-nonanoyl-ACP  (cytosol)
   Genes: MKNBNH_01220

137. NAD kinase (dTTP) (rxn10060_c0), EC 2.7.1.23
   NAD + TTP → NADP + H+ + dTDP  (cytosol)
   Genes: MKNBNH_05025

138. methionyl aminopeptidase (rxn12638_c0)
   H2O + gly-pro-L → Glycine + L-Proline  (cytosol)
   Genes: MKNBNH_07995 or MKNBNH_10430 or MKNBNH_04935

139. FACOAL150(anteiso) (rxn05248_c0), EC 6.2.1.3
   ATP + CoA + fa4 → PPi + AMP + fa4coa  (cytosol)
   Genes: MKNBNH_05385 or MKNBNH_10260 or MKNBNH_11025 or MKNBNH_13235

140. N-Acetyl-D-glucosamine(anhydrous)N-Acetylmuramyl-tetrapeptide beta -1,4-N-acetylglucosaminidase (rxn08078_c0)
   H2O + N-Acetyl-D-glucosamine(anhydrous)N-Acetylmuramyl-tetrapeptide ⇌ N-Acetyl-D-glucosamine + 1,6-anhydrous-N-Acetylmuramyl-tetrapeptide  (cytosol)
   Genes: MKNBNH_05350 or MKNBNH_07530 or MKNBNH_13065

141. anhydrous-N-Acetylmuramyl-tetrapeptide amidase (rxn08124_c0)
   H2O + 1,6-anhydrous-N-Acetylmuramyl-tetrapeptide ⇌ L-alanine-D-glutamate-meso-2,6-diaminoheptanedioate-D-alanine + 1,6-anhydrous-N-Acetylmuramate  (cytosol)
   Genes: MKNBNH_03300 or MKNBNH_04260 or MKNBNH_12440 or MKNBNH_12840

142. N-Acetyl-D-glucosamine(anhydrous)N-Acetylmuramyl-tetrapeptide amidase (rxn08076_c0)
   H2O + N-Acetyl-D-glucosamine(anhydrous)N-Acetylmuramyl-tetrapeptide ⇌ L-alanine-D-glutamate-meso-2,6-diaminoheptanedioate-D-alanine + N-Acetyl-D-glucosamine(anhydrous)N-Acetylmuramic acid  (cytosol)
   Genes: MKNBNH_03300 or MKNBNH_04260 or MKNBNH_12440 or MKNBNH_12840

143. N-Acetyl-D-glucosamine(anhydrous)N-Acetylmuramyl-tripeptide amidase (rxn08073_c0)
   H2O + N-Acetyl-D-glucosamine(anhydrous)N-Acetylmuramyl-tripeptide ⇌ L-alanine-D-glutamate-meso-2,6-diaminoheptanedioate + N-Acetyl-D-glucosamine(anhydrous)N-Acetylmuramic acid  (cytosol)
   Genes: MKNBNH_03300 or MKNBNH_04260 or MKNBNH_12440 or MKNBNH_12840

144. anhydrous-N-Acetylmuramyl-tripeptide amidase (rxn08123_c0)
   H2O + 1,6-anhydrous-N-Acetylmuramyl-tripeptide ⇌ L-alanine-D-glutamate-meso-2,6-diaminoheptanedioate + 1,6-anhydrous-N-Acetylmuramate  (cytosol)
   Genes: MKNBNH_03300 or MKNBNH_04260 or MKNBNH_12440 or MKNBNH_12840

145. lactate oxidation (rxn08792_c0), EC 1.1.2.3
   L-Lactate + Ubiquinone-8 → Pyruvate + Ubiquinol-8  (cytosol)
   Genes: MKNBNH_08755

146. UTP:pyruvate 2-O-phosphotransferase (rxn00460_c0), EC 2.7.1.40
   Pyruvate + UTP → UDP + Phosphoenolpyruvate + H+  (cytosol)
   Genes: MKNBNH_10095

147. CTP:pyruvate 2-O-phosphotransferase (rxn00411_c0), EC 2.7.1.40
   Pyruvate + CTP → Phosphoenolpyruvate + H+ + CDP  (cytosol)
   Genes: MKNBNH_10095

148. isopentadecanoyl-Diacylglycerol kinase (rxn10256_c0), EC 2.7.1.107
   ATP + 1,2-Diisopentadecanoyl-sn-glycerol ⇌ ADP + 1,2-diisopentadecanoyl-sn-glycerol 3-phosphate  (cytosol)
   Genes: MKNBNH_03750 or MKNBNH_07165

149. isopentadecanoyl-phosphatidate cytidylyltransferase (rxn10223_c0), EC 2.7.7.41
   CTP + 1,2-diisopentadecanoyl-sn-glycerol 3-phosphate → PPi + H+ + CDP-1,2-diisopentadecanoylglycerol  (cytosol)
   Genes: MKNBNH_05785

150. diacylglycerol kinase (n-C18:1) (rxn08300_c0), EC 2.7.1.107
   ATP + 1,2-Diacyl-sn-glycerol dioctadec-11-enoyl ⇌ ADP + 1,2-dioctadec-11-enoyl-sn-glycerol 3-phosphate  (cytosol)
   Genes: MKNBNH_03750 or MKNBNH_07165

151. CDP-diacylglycerol synthetase (n-C18:1) (rxn08312_c0), EC 2.7.7.41
   CTP + 1,2-dioctadec-11-enoyl-sn-glycerol 3-phosphate → PPi + H+ + CDP-1,2-dioctadec-11-enoylglycerol  (cytosol)
   Genes: MKNBNH_05785

152. diacylglycerol kinase (n-C16:0) (rxn08297_c0), EC 2.7.1.107
   ATP + 1,2-Diacyl-sn-glycerol dihexadecanoyl → ADP + 1,2-dihexadecanoyl-sn-glycerol 3-phosphate  (cytosol)
   Genes: MKNBNH_03750 or MKNBNH_07165

153. CDP-diacylglycerol synthetase (n-C16:0) (rxn08309_c0), EC 2.7.7.41
   CTP + 1,2-dihexadecanoyl-sn-glycerol 3-phosphate → PPi + H+ + CDP-1,2-dihexadecanoylglycerol  (cytosol)
   Genes: MKNBNH_05785

154. 4-methyl-3-oxo-pentanoyl-ACP:NADP+ oxidoreductase (rxn05410_c0), EC 1.1.1.0
   NADPH + H+ + 4-methyl-3-oxo-pentanoyl-ACP ⇌ NADP + 4-methyl-3-hydroxy-pentanoyl-ACP  (cytosol)
   Genes: MKNBNH_01220

155. 10-methyl-3-oxo-undecanoyl-ACP:NADP+ oxidoreductase (rxn05422_c0), EC 1.1.1.0
   NADPH + H+ + 10-methyl-3-oxo-undecanoyl-ACP ⇌ NADP + 10-methyl-3-hydroxy-undecanoyl-ACP  (cytosol)
   Genes: MKNBNH_01220

156. 5-methyl-3-oxo-hexanoyl-ACP:NADP+ oxidoreductase (rxn05385_c0), EC 1.1.1.0
   NADPH + H+ + 5-methyl-3-oxo-hexanoyl-ACP ⇌ NADP + 5-methyl-3-hydroxy-hexanoyl-ACP  (cytosol)
   Genes: MKNBNH_01220

157. Undecaprenyl-diphospho-N-acetylmuramoyl-(N-acetylglucosamine)- (rxn03406_c0), EC 6.3.1.2
   ATP + NH3 + Undecaprenyl-diphospho-N-acetylmuramoyl-(N-acetylglucosamine)-L-alanyl-D-glutamyl-L-lysyl-D-alanyl-D-alanine → ADP + Phosphate + H+ + Undecaprenyl-diphospho-N-acetylmuramoyl-(N-acetylglucosamine)-L-alanyl-D-glutaminyl-L-lysyl-D-alanyl-D-alanine  (cytosol)
   Genes: MKNBNH_09735

158. guanylate kinase (GMP:dATP) (rxn09562_c0)
   H+ + dATP + GMP ⇌ GDP + dADP  (cytosol)
   Genes: MKNBNH_05675

159. Isomaltose 6-alpha-D-glucanohydrolase (rxn01259_c0), EC 3.2.1.10
   H2O + Brachiose → 2 D-Glucose  (cytosol)
   Genes: MKNBNH_02055

160. murein D,D-carboxypeptidase (murein5p4p) (periplasm) (rxn08893_c0), EC 3.4.16.4
   H2O + two linked disacharide pentapeptide and tetrapeptide murein units (uncrosslinked, middle of chain) ⇌ D-Alanine + two linked disacharide tetrapeptide murein units (uncrosslinked, middle of chain)  (cytosol)
   Genes: MKNBNH_06555 or MKNBNH_06815 or MKNBNH_06900 or MKNBNH_11445

161. murein D,D-carboxypeptidase (murein5px4p) (periplasm) (rxn08890_c0), EC 3.4.16.4
   H2O + two disacharide linked murein units, pentapeptide crosslinked tetrapeptide (A2pm->D-ala) (middle of chain) ⇌ D-Alanine + two disacharide linked murein units, tetrapeptide corsslinked tetrapeptide (A2pm->D-ala) (middle of chain)  (cytosol)
   Genes: MKNBNH_06555 or MKNBNH_06815 or MKNBNH_06900 or MKNBNH_11445

162. murein D,D-endopeptidase (murein4px4p) (periplasm) (rxn08895_c0)
   H2O + two disacharide linked murein units, tetrapeptide corsslinked tetrapeptide (A2pm->D-ala) (middle of chain) ⇌ two linked disacharide tetrapeptide murein units (uncrosslinked, middle of chain)  (cytosol)
   Genes: MKNBNH_06555 or MKNBNH_06815 or MKNBNH_06900 or MKNBNH_11445

163. alpha-N-arabinofuranosidase (rxn09988_c0), EC 3.2.1.55
   2 H2O + Arabinan → 3 L-Arabinose  (cytosol)
   Genes: MKNBNH_05375

164. 7-methyl-3-oxo-octanoyl-ACP:NADP+ oxidoreductase (rxn05389_c0), EC 1.1.1.0
   NADPH + H+ + 7-methyl-3-oxo-octanoyl-ACP ⇌ NADP + 7-methyl-3-hydroxy-octanoyl-ACP  (cytosol)
   Genes: MKNBNH_01220

165. aminopeptidase (rxn12643_c0), EC 3.4.13.18
   H2O + Ala-Leu → L-Alanine + L-Leucine  (cytosol)
   Genes: MKNBNH_07995 or MKNBNH_10430 or MKNBNH_04935

166. myristoyl-lipoteichoic acid synthesis (n=24), linked, glucose substituted (rxn10299_c0), EC 2.4.1.52
   24 UDP-glucose + Myristoyllipoteichoic acid (n=24), linked, unsubstituted ⇌ 24 UDP + Myristoyllipoteichoic acid (n=24), linked, glucose substituted  (cytosol)
   Genes: MKNBNH_02140

167. FACOAL170(anteiso) (rxn05251_c0), EC 6.2.1.3
   ATP + CoA + fa12 → PPi + AMP + fa12coa  (cytosol)
   Genes: MKNBNH_05385 or MKNBNH_10260 or MKNBNH_11025 or MKNBNH_13235

168. 14-methyl-3-oxo-pentadecanoyl-ACP:NADP+ oxidoreductase (rxn05430_c0), EC 1.1.1.0
   NADPH + H+ + 14-methyl-3-oxo-pentadecanoyl-ACP ⇌ NADP + 14-methyl-3-hydroxy-pentadecanoyl-ACP  (cytosol)
   Genes: MKNBNH_01220

169. polyphosphate kinase (rxn09176_c0), EC 2.7.4.1
   ATP + Phosphate ⇌ ADP + PPi  (cytosol)
   Genes: MKNBNH_09075 or MKNBNH_10650

170. dTDP-6-deoxy-L-mannose:NADP+ 4-oxidoreductase (rxn03269_c0), EC 1.1.1.133
   NADP + GDP-L-rhamnose ⇌ NADPH + H+ + GDP-4-oxo-L-rhamnose  (cytosol)
   Genes: MKNBNH_02130

171. 6-methyl-3-oxo-octanoyl-ACP:NADP+ oxidoreductase (rxn05364_c0), EC 1.1.1.0
   NADPH + H+ + 6-methyl-3-oxo-octanoyl-ACP ⇌ NADP + 6-methyl-3-hydroxy-octanoyl-ACP  (cytosol)
   Genes: MKNBNH_01220

172. 12-methyl-3-oxo-tetra-decanoyl-ACP:NADP+ oxidoreductase (rxn05376_c0), EC 1.1.1.0
   NADPH + H+ + 12-methyl-3-oxo-tetra-decanoyl-ACP ⇌ NADP + 12-methyl-3-hydroxy-tetra-decanoyl-ACP  (cytosol)
   Genes: MKNBNH_01220

173. O16 antigen polymerase (periplasm) (rxn09022_c0)
   2 O16 antigen undecaprenyl diphosphate ⇌ Bactoprenyl diphosphate + (O16 antigen)x2 undecaprenyl diphosphate  (cytosol)
   Genes: MKNBNH_02170 or MKNBNH_08995

174. Peptidoglycan subunit synthesis (rxn10199_c0)
   Undecaprenyl-diphospho-N-acetylmuramoyl--N-acetylglucosamine-L-ala-D-glu-meso-2-6-diaminopimeloyl-D-ala-D-ala + Peptidoglycan polymer (n-1 subunits) ⇌ Bactoprenyl diphosphate + Peptidoglycan polymer (n subunits)  (cytosol)
   Genes: MKNBNH_04750

175. isohexadecanoyl-Diacylglycerol kinase (rxn10258_c0), EC 2.7.1.107
   ATP + 1,2-Diisohexadecanoyl-sn-glycerol → ADP + 1,2-diisohexadecanoyl-sn-glycerol 3-phosphate  (cytosol)
   Genes: MKNBNH_03750 or MKNBNH_07165

176. isohexadecanoyl-phosphatidate cytidylyltransferase (rxn10225_c0), EC 2.7.7.41
   CTP + 1,2-diisohexadecanoyl-sn-glycerol 3-phosphate → PPi + H+ + CDP-1,2-diisohexadecanoylglycerol  (cytosol)
   Genes: MKNBNH_05785

177. Lysophospholipase L2 (2-acylglycerophosphoglycerol, n-C14:1) (rxn08847_c0), EC 3.1.1.5
   H2O + 2-Acyl-sn-glycero-3-phosphoglycerol tetradec-7-enoyl → H+ + Glycerophosphoglycerol + tetradecenoate  (cytosol)
   Genes: MKNBNH_11590

178. diacylglycerol kinase (n-C18:0) (rxn08299_c0), EC 2.7.1.107
   ATP + 1,2-Diacyl-sn-glycerol dioctadecanoyl → ADP + 1,2-dioctadecanoyl-sn-glycerol 3-phosphate  (cytosol)
   Genes: MKNBNH_03750 or MKNBNH_07165

179. CDP-diacylglycerol synthetase (n-C18:0) (rxn08311_c0), EC 2.7.7.41
   CTP + 1,2-dioctadecanoyl-sn-glycerol 3-phosphate → PPi + H+ + CDP-1,2-dioctadecanoylglycerol  (cytosol)
   Genes: MKNBNH_05785

180. 14-methyl-3-oxo-hexa-decanoyl-ACP:NADP+ oxidoreductase (rxn05380_c0), EC 1.1.1.0
   NADPH + H+ + 14-methyl-3-oxo-hexa-decanoyl-ACP ⇌ NADP + 14-methyl-3-hydroxy-hexa-decanoyl-ACP  (cytosol)
   Genes: MKNBNH_01220

181. Adenosine 3',5'-bisphosphate 3'-phosphohydrolase (rxn00137_c0), EC 3.1.3.7
   H2O + Adenosine 3-5-bisphosphate → Phosphate + AMP  (cytosol)
   Genes: MKNBNH_05870

182. Fructoselysine Kinase (rxn08532_c0)
   ATP + fructoselysine → ADP + fructoselysine Phosphate  (cytosol)
   Genes: MKNBNH_02485

183. Poly(glycerol-phosphate) alpha-glucosyltransferase (rxn10193_c0), EC 2.4.1.52
   45 UDP-glucose + Prenol-45n teichoic acid ⇌ 45 UDP + Prenol-45n teichoic acid-glucose substituted  (cytosol)
   Genes: MKNBNH_02140

184. Teichoic acid (glucose substituted) export (rxn10195_c0), EC 3.6.3.40
   Prenol-45n teichoic acid-glucose substituted + Peptidoglycan polymer (n-1 subunits) ⇌ H+ + Undecaprenylphosphate + glycerol teichoic acid (n=45), linked, glucose substituted  (cytosol)
   Genes: MKNBNH_01010 or MKNBNH_04285

185. Teichoic acid (unsubstituted) export (rxn10194_c0), EC 3.6.3.40
   Prenol-45n teichoic acid + Peptidoglycan polymer (n-1 subunits) ⇌ H+ + Undecaprenylphosphate + glycerol teichoic acid (n=45), linked, unsubstituted  (cytosol)
   Genes: MKNBNH_01010 or MKNBNH_04285

186. Teichoic acid (D-alanine substituted) export (rxn10196_c0), EC 3.6.3.40
   Prenol-45n teichoic acid-alanine substituted + Peptidoglycan polymer (n-1 subunits) ⇌ H+ + Undecaprenylphosphate + glycerol teichoic acid (n=45), linked, D-ala substituted  (cytosol)
   Genes: MKNBNH_01010 or MKNBNH_04285

187. Maltodextrin glucosidase (dextrin) (rxn09989_c0)
   5 H2O + Dextrin → 6 D-Glucose  (cytosol)
   Genes: MKNBNH_02055

188. 3-Phospho-D-glyceroyl phosphate phosphohydrolase (rxn01103_c0), EC 3.6.1.7
   H2O + 1,3-Bisphospho-D-glycerate → Phosphate + H+ + 3-Phosphoglycerate  (cytosol)
   Genes: MKNBNH_08075

189. 11-methyl-3-oxo-dodecanoyl-ACP:NADP+ oxidoreductase (rxn05397_c0), EC 1.1.1.0
   NADPH + H+ + 11-methyl-3-oxo-dodecanoyl-ACP ⇌ NADP + 11-methyl-3-hydroxy-dodecanoyl-ACP  (cytosol)
   Genes: MKNBNH_01220

190. 15-methyl-3-oxo-hexa-decanoyl-ACP:NADP+ oxidoreductase (rxn05405_c0), EC 1.1.1.0
   NADPH + H+ + 15-methyl-3-oxo-hexa-decanoyl-ACP ⇌ NADP + 15-methyl-3-hydroxy-hexa-decanoyl-ACP  (cytosol)
   Genes: MKNBNH_01220

191. ATP:D-fructose 6-phosphotransferase (rxn00547_c0), EC 2.7.1.1, 2.7.1.4
   ATP + D-Fructose → ADP + H+ + D-fructose-6-phosphate  (cytosol)
   Genes: MKNBNH_03160 or MKNBNH_04425 or MKNBNH_11030

192. D-mannose-6-phosphate aldose-ketose-isomerase (rxn00559_c0), EC 5.3.1.8
   D-mannose-6-phosphate ⇌ D-fructose-6-phosphate  (cytosol)
   Genes: MKNBNH_01790 or MKNBNH_10330 or MKNBNH_01790

193. D-glucose-6-phosphate aldose-ketose-isomerase (rxn00558_c0), EC 5.3.1.9
   D-glucose-6-phosphate ⇌ D-fructose-6-phosphate  (cytosol)
   Genes: MKNBNH_00505

194. Arbutin 6-phosphate glucohydrolase (rxn08025_c0), EC 3.2.1.86
   H2O + Arbutin-6P ⇌ D-glucose-6-phosphate + Quinol  (cytosol)
   Genes: MKNBNH_02835 or MKNBNH_03550

195. 1-octadec-7-enoyl-sn-glycerol 3-phosphate O-acyltransferase (n-C18:1) (rxn08089_c0), EC 2.3.1.51
   H+ + Octadecenoyl-ACP + 1-octadec-11-enoyl-sn-glycerol 3-phosphate → ACP + 1,2-dioctadec-11-enoyl-sn-glycerol 3-phosphate  (cytosol)
   Genes: MKNBNH_00405 or MKNBNH_01290

196. 6-phospho-beta-glucosidase (rxn09992_c0)
   H2O + Salicin-6P → D-glucose-6-phosphate + Saligenin  (cytosol)
   Genes: MKNBNH_02835 or MKNBNH_03550

197. isoheptadecanoyl-Diacylglycerol kinase (rxn10253_c0), EC 2.7.1.107
   ATP + 1,2-Diisoheptadecanoyl-sn-glycerol ⇌ ADP + 1,2-diisoheptadecanoyl-sn-glycerol 3-phosphate  (cytosol)
   Genes: MKNBNH_03750 or MKNBNH_07165

198. isoheptadecanoyl-phosphatidate cytidylyltransferase (rxn10220_c0), EC 2.7.7.41
   CTP + 1,2-diisoheptadecanoyl-sn-glycerol 3-phosphate → PPi + H+ + CDP-1,2-diisoheptadecanoylglycerol  (cytosol)
   Genes: MKNBNH_05785

199. 2-Acetolactate methylmutase (rxn02187_c0), EC 5.4.99.3
   ALCTT ⇌ 2-Oxo-3-hydroxyisovalerate  (cytosol)
   Genes: MKNBNH_06775

200. 3-Oxooctodecanoyl-ACP:malonyl-[acyl-carrier-protein] C-acyltransferase (decarboxylating) (rxn05460_c0), EC 2.3.1.0
   hexadecanoyl-acp + Malonyl-acyl-carrierprotein- → CO2 + ACP + 3-Oxooctodecanoyl-ACP  (cytosol)
   Genes: MKNBNH_00570 or MKNBNH_01230

201. 3-Hydroxyoctodecanoyl-ACP:NADP+ oxidoreductase (rxn05461_c0), EC 1.1.1.0
   NADPH + H+ + 3-Oxooctodecanoyl-ACP ⇌ NADP + 3-Hydroxyoctodecanoyl-ACP  (cytosol)
   Genes: MKNBNH_01220 or MKNBNH_01220

202. anteisopentadecanoyl-Diacylglycerol kinase (rxn10257_c0), EC 2.7.1.107
   ATP + 1,2-Dianteisopentadecanoyl-sn-glycerol ⇌ ADP + 1,2-dianteisopentadecanoyl-sn-glycerol 3-phosphate  (cytosol)
   Genes: MKNBNH_03750 or MKNBNH_07165

203. anteisopentadecanoyl-phosphatidate cytidylyltransferase (rxn10224_c0), EC 2.7.7.41
   CTP + 1,2-dianteisopentadecanoyl-sn-glycerol 3-phosphate → PPi + H+ + CDP-1,2-dianteisopentadecanoylglycerol  (cytosol)
   Genes: MKNBNH_05785

204. 9-methyl-3-oxo-decanoyl-ACP:NADP+ oxidoreductase (rxn05393_c0), EC 1.1.1.0
   NADPH + H+ + 9-methyl-3-oxo-decanoyl-ACP ⇌ NADP + 9-methyl-3-hydroxy-decanoyl-ACP  (cytosol)
   Genes: MKNBNH_01220

205. DNA synthesis (rxn05294_c0)
   0.516638 dATP + 0.516638 dCTP + 0.516638 dGTP + 0.516638 TTP → DNA + 2.06655 PPi  (cytosol)
   Genes: MKNBNH_08575 and MKNBNH_05690 and MKNBNH_06905 and MKNBNH_00005 and (MKNBNH_03690 or MKNBNH_09755) and (MKNBNH_00030 or MKNBNH_05970) and MKNBNH_09630 and (MKNBNH_00025 or MKNBNH_05965) and MKNBNH_06910 and MKNBNH_05805 and MKNBNH_06715 and MKNBNH_04385 and (MKNBNH_08480 or MKNBNH_09630) and MKNBNH_12895 and MKNBNH_13290 and MKNBNH_01085 and MKNBNH_03680 and MKNBNH_00010 and MKNBNH_05260

206. Lysophospholipase L2 (2-acylglycerophosphoethanolamine, n-C14:1) (rxn08840_c0), EC 3.1.1.5
   H2O + 2-Acyl-sn-glycero-3-phosphoethanolamine tetradec-7-enoyl → H+ + Glycerophosphoethanolamine + tetradecenoate  (cytosol)
   Genes: MKNBNH_11590

207. FACOAL140(ISO) (rxn05247_c0), EC 6.2.1.3
   ATP + CoA + fa1 → PPi + AMP + fa1coa  (cytosol)
   Genes: MKNBNH_05385 or MKNBNH_10260 or MKNBNH_11025 or MKNBNH_13235

208. isotetradecanoyl-lipoteichoic acid synthesis (n=24), linked, glucose substituted (rxn10303_c0), EC 2.4.1.52
   24 UDP-glucose + Isotetradecanoyllipoteichoic acid (n=24), linked, unsubstituted ⇌ 24 UDP + Isotetradecanoyllipoteichoic acid (n=24), linked, glucose substituted  (cytosol)
   Genes: MKNBNH_02140

209. PPTT (rxn03892_c0), EC 2.5.1.-, 2.5.1.33
   Isopentenyldiphosphate + pendp → PPi + H+ + all-trans-Hexaprenyl diphosphate  (cytosol)
   Genes: MKNBNH_08330

210. trans-hexaprenyltranstransferase (rxn03891_c0), EC 2.5.1.-, 2.5.1.30
   Isopentenyldiphosphate + all-trans-Hexaprenyl diphosphate → PPi + H+ + all-trans-Heptaprenyl diphosphate  (cytosol)
   Genes: MKNBNH_08330

211. Glycerone phosphate phosphohydrolase (alkaline optimum) (rxn00743_c0), EC 3.1.3.1, 3.1.3.2
   H2O + Glycerone-phosphate → Phosphate + Glycerone  (cytosol)
   Genes: MKNBNH_00285 or MKNBNH_03930

212. FACOAL170(ISO) (rxn05252_c0), EC 6.2.1.3
   ATP + CoA + fa11 → PPi + AMP + fa11coa  (cytosol)
   Genes: MKNBNH_05385 or MKNBNH_10260 or MKNBNH_11025 or MKNBNH_13235

213. Lysophospholipase L1 (2-acylglycerophosphoethanolamine, n-C18:0) (periplasm) (rxn08808_c0), EC 3.1.1.5
   H2O + H+ + L-2-Lysophosphatidylethanolamine → Glycerophosphoethanolamine + ocdca  (cytosol)
   Genes: MKNBNH_11590

214. isohexadecanoyl-lipoteichoic acid synthesis (n=24), linked, glucose substituted (rxn10306_c0), EC 2.4.1.52
   24 UDP-glucose + Isohexadecanoyllipoteichoic acid (n=24), linked, unsubstituted ⇌ 24 UDP + Isohexadecanoyllipoteichoic acid (n=24), linked, glucose substituted  (cytosol)
   Genes: MKNBNH_02140

215. FACOAL150(ISO) (rxn05249_c0), EC 6.2.1.3
   ATP + CoA + fa3 → PPi + AMP + fa3coa  (cytosol)
   Genes: MKNBNH_05385 or MKNBNH_10260 or MKNBNH_11025 or MKNBNH_13235

216. Lysophospholipase L2 (2-acylglycerophosphotidate, n-C14:1) (rxn08819_c0), EC 3.1.1.5
   H2O + 2-tetradec-7-enoyl-sn-glycerol 3-phosphate → 2 H+ + Glycerol-3-phosphate + tetradecenoate  (cytosol)
   Genes: MKNBNH_11590

217. murein D,D-endopeptidase (murein4px4px4p) (periplasm) (rxn08898_c0)
   H2O + three disacharide linked murein units (tetrapeptide crosslinked tetrapeptide (A2pm->D-ala) & tetrapeptide corsslinked tetrapeptide (A2pm->D-ala)) (middle of chain) ⇌ three disacharide linked murein units (tetrapeptide crosslinked tetrapeptide (A2pm->D-ala), one uncrosslinked tetrapaptide) (middle of chain)  (cytosol)
   Genes: MKNBNH_06555 or MKNBNH_06815 or MKNBNH_06900 or MKNBNH_11445

218. diacylglycerol kinase (n-C12:0) (rxn08294_c0), EC 2.7.1.107
   ATP + 1,2-Diacyl-sn-glycerol didodecanoyl → ADP + 1,2-didodecanoyl-sn-glycerol 3-phosphate  (cytosol)
   Genes: MKNBNH_03750 or MKNBNH_07165

219. CDP-diacylglycerol synthetase (n-C12:0) (rxn08306_c0), EC 2.7.7.41
   CTP + 1,2-didodecanoyl-sn-glycerol 3-phosphate → PPi + H+ + CDP-1,2-didodecanoylglycerol  (cytosol)
   Genes: MKNBNH_05785

220. 6-methyl-3-oxo-heptanoyl-ACP:NADP+ oxidoreductase (rxn05414_c0), EC 1.1.1.0
   NADPH + H+ + 6-methyl-3-oxo-heptanoyl-ACP ⇌ NADP + 6-methyl-3-hydroxy-heptanoyl-ACP  (cytosol)
   Genes: MKNBNH_01220

221. 6-phospho-beta-D-glucosyl-(1->4)-D-glucose 6-phosphoglucohydrolase (rxn00608_c0), EC 3.2.1.86
   H2O + cellobiose 6-phoshate → D-Glucose + D-glucose-6-phosphate  (cytosol)
   Genes: MKNBNH_02835 or MKNBNH_03550

222. Undecaprenyl-diphospho-N-acetylmuramoyl-(N-acetylglucosamine)- (rxn03409_c0), EC 6.3.1.2
   ATP + NH3 + Undecaprenyl-diphospho-N-acetylmuramoyl--N-acetylglucosamine-L-ala-D-glu-meso-2-6-diaminopimeloyl-D-ala-D-ala → ADP + Phosphate + H+ + Undecaprenyl-diphospho-N-acetylmuramoyl-(N-acetylglucosamine)-L-alanyl-D-glutaminyl-meso-2,6-diaminopimeloyl-D-alanyl-D-alanine  (cytosol)
   Genes: MKNBNH_09735

223. mRNA synthesis (rxn05295_c0)
   0.400316 CTP + 0.645033 GTP + 0.432248 UTP + 0.524271 ATP → mRNA + 2.00187 PPi  (cytosol)
   Genes: (MKNBNH_12415 or MKNBNH_12420) and MKNBNH_10400 and MKNBNH_13730 and MKNBNH_06720 and MKNBNH_09625 and MKNBNH_05845

224. 8-methyl-3-oxo-decanoyl-ACP:NADP+ oxidoreductase (rxn05368_c0), EC 1.1.1.0
   NADPH + H+ + 8-methyl-3-oxo-decanoyl-ACP ⇌ NADP + 8-methyl-3-hydroxy-decanoyl-ACP  (cytosol)
   Genes: MKNBNH_01220

225. 4-methyl-3-oxo-hexanoyl-ACP:NADP+ oxidoreductase (rxn05360_c0), EC 1.1.1.0
   NADPH + H+ + 4-methyl-3-oxo-hexanoyl-ACP ⇌ NADP + 4-methyl-3-hydroxy-hexanoyl-ACP  (cytosol)
   Genes: MKNBNH_01220

226. stearoyl-lipoteichoic acid synthesis (n=24), linked, glucose substituted (rxn10300_c0), EC 2.4.1.52
   24 UDP-glucose + Stearoyllipoteichoic acid (n=24), linked, unsubstituted ⇌ 24 UDP + Stearoyllipoteichoic acid (n=24), linked, glucose substituted  (cytosol)
   Genes: MKNBNH_02140

227. Cystathionine L-homocysteine-lyase (deaminating) (rxn00950_c0), EC 4.4.1.8
   H2O + Cystathionine → NH3 + Pyruvate + Homocysteine  (cytosol)
   Genes: MKNBNH_02020

228. isotetradecanoyl-Diacylglycerol kinase (rxn10255_c0), EC 2.7.1.107
   ATP + 1,2-Diisotetradecanoyl-sn-glycerol ⇌ ADP + 1,2-diisotetradecanoyl-sn-glycerol 3-phosphate  (cytosol)
   Genes: MKNBNH_03750 or MKNBNH_07165

229. isotetradecanoyl-phosphatidate cytidylyltransferase (rxn10222_c0), EC 2.7.7.41
   CTP + 1,2-diisotetradecanoyl-sn-glycerol 3-phosphate → PPi + H+ + CDP-1,2-diisotetradecanoylglycerol  (cytosol)
   Genes: MKNBNH_05785

230. 10-methyl-3-oxo-dodecanoyl-ACP:NADP+ oxidoreductase (rxn05372_c0), EC 1.1.1.0
   NADPH + H+ + 10-methyl-3-oxo-dodecanoyl-ACP ⇌ NADP + 10-methyl-3-hydroxy-dodecanoyl-ACP  (cytosol)
   Genes: MKNBNH_01220

231. 12-methyl-3-oxo-tridecanoyl-ACP:NADP+ oxidoreductase (rxn05426_c0), EC 1.1.1.0
   NADPH + H+ + 12-methyl-3-oxo-tridecanoyl-ACP ⇌ NADP + 12-methyl-3-hydroxy-tridecanoyl-ACP  (cytosol)
   Genes: MKNBNH_01220

232. polyphosphate kinase (rxn00104_c0), EC 2.7.4.1
   ATP + PPi + H+ ⇌ ADP + Triphosphate  (cytosol)
   Genes: MKNBNH_09075 or MKNBNH_10650

233. adenylate kinase (Inorganic triphosphate) (rxn10052_c0)
   AMP + Triphosphate ⇌ ADP + PPi  (cytosol)
   Genes: MKNBNH_10435

234. diacylglycerol kinase (n-C14:0) (rxn08295_c0), EC 2.7.1.107
   ATP + 1,2-Diacyl-sn-glycerol ditetradecanoyl → ADP + 1,2-ditetradecanoyl-sn-glycerol 3-phosphate  (cytosol)
   Genes: MKNBNH_03750 or MKNBNH_07165

235. aldose reductase (acetol) (rxn08122_c0)
   NADH + H+ + Acetol ⇌ NAD + (R)-1,2-Propanediol  (cytosol)
   Genes: MKNBNH_13545

236. diacylglycerol kinase (n-C16:1) (rxn08298_c0), EC 2.7.1.107
   ATP + 1,2-Diacyl-sn-glycerol dihexadec-9-enoyl → ADP + 1,2-dihexadec-9-enoyl-sn-glycerol 3-phosphate  (cytosol)
   Genes: MKNBNH_03750 or MKNBNH_07165

237. CDP-diacylglycerol synthetase (n-C16:1) (rxn08310_c0), EC 2.7.7.41
   CTP + 1,2-dihexadec-9-enoyl-sn-glycerol 3-phosphate → PPi + H+ + CDP-1,2-dihexadec-9-enoylglycerol  (cytosol)
   Genes: MKNBNH_05785

238. trans,trans,cis-geranylgeranyl-diphosphate:isopentenyl-diphosphategeranylgeranylcistransferase (rxn14061_c0), EC 2.5.1.-, 2.5.1.31
   Isopentenyldiphosphate + trans,trans,cis-Geranylgeranyl diphosphate → PPi + H+ + ditrans,dicis-Pentaprenyl diphosphate  (cytosol)
   Genes: MKNBNH_05780

239. ditrans,dicis-pentaprenyl-diphosphate:isopentenyl-diphosphatepentaprenylcistransferase (rxn14333_c0), EC 2.5.1.-, 2.5.1.31
   Isopentenyldiphosphate + ditrans,dicis-Pentaprenyl diphosphate → PPi + H+ + ditrans,tricis-Hexaprenyl diphosphate  (cytosol)
   Genes: MKNBNH_05780

240. ditrans,tricis-hexaprenyl-diphosphate:isopentenyl-diphosphatehexaprenylcistransferase (rxn14334_c0), EC 2.5.1.-, 2.5.1.31
   Isopentenyldiphosphate + ditrans,tricis-Hexaprenyl diphosphate → PPi + H+ + ditrans,tetracis-Heptaprenyl diphosphate  (cytosol)
   Genes: MKNBNH_05780

241. ditrans,tetracis-heptaprenyl-diphosphate:isopentenyl-diphosphateheptaprenylcistransferase (rxn14040_c0), EC 2.5.1.-, 2.5.1.31
   Isopentenyldiphosphate + ditrans,tetracis-Heptaprenyl diphosphate → PPi + H+ + ditrans,pentacis-Octaprenyl diphosphate  (cytosol)
   Genes: MKNBNH_05780

242. ditrans,pentacis-octaprenyl-diphosphate:isopentenyl-diphosphateoctaprenylcistransferase (rxn14011_c0), EC 2.5.1.-, 2.5.1.31
   Isopentenyldiphosphate + ditrans,pentacis-Octaprenyl diphosphate → PPi + H+ + ditrans,hexacis-Nonaprenyl diphosphate  (cytosol)
   Genes: MKNBNH_05780

243. ditrans,hexacis-nonaprenyl-diphosphate:isopentenyl-diphosphatenonaprenylcistransferase (rxn13957_c0), EC 2.5.1.-, 2.5.1.31
   Isopentenyldiphosphate + ditrans,hexacis-Nonaprenyl diphosphate → PPi + H+ + all trans Decaprenyl diphosphate  (cytosol)
   Genes: MKNBNH_05780

244. di-trans,poly-cis-decaprenyl-diphosphate:isopentenyl-diphosphate undecaprenylcistransferase (rxn05030_c0), EC 2.5.1.-, 2.5.1.31
   Isopentenyldiphosphate + all trans Decaprenyl diphosphate → PPi + H+ + Bactoprenyl diphosphate  (cytosol)
   Genes: MKNBNH_05780

245. rxn04132 (rxn04132_c0)
   H2O + 5-Hydroxyisourate → CO2 + H+ + (R)-Allantoin  (cytosol)

246. ATP aminohydrolase (rxn00064_c0), EC 3.5.4.18
   H2O + ATP + H+ → NH3 + ITP  (cytosol)

247. rxn04133 (rxn04133_c0)
   H2O + 5-Hydroxyisourate → CO2 + H+ + Allantoin  (cytosol)

248. RXN-13329 (rxn23589_c0)
   NH3 + Glyoxalate → H2O + Iminoglycine  (cytosol)

249. enterobactin Fe(III) binding (spontaneous) (rxn08502_e0)
   Enterobactin + fe3 ⇌ Fe-enterochlin  (extracellular)

250. 2C-methyl-D-erythritol 2,4 cyclodiphosphate dehydratase (rxn05293_c0)
   NADH + H+ + 2-C-methyl-D-erythritol2-4-cyclodiphosphate → H2O + NAD + 1-Hydroxy-2-methyl-2-butenyl 4-diphosphate  (cytosol)

251. 4-amino-5-hydroxymethyl-2-methylpyrimidine synthetase (rxn09997_c0)
   0.5 O2 + Phosphate + H+ + Glycolaldehyde + Toxopyrimidine → H2O + AIR  (cytosol)

252. 4-amino-2-methyl-5-phosphomethylpyrimidine synthetase (rxn08131_c0)
   H2O + NAD + AIR ⇌ NADH + 2 Formate + 4 H+ + 4-Amino-5-phosphomethyl-2-methylpyrimidine  (cytosol)
   Genes: MKNBNH_10145

253. phosphoribosylaminoimidazole carboxylase (ATP-dependent) (rxn10053_c0)
   H2O + ATP + CO2 + AIR → ADP + Phosphate + 2 H+ + 5'-Phosphoribosyl-4-carboxy-5-aminoimidazole  (cytosol)

254. sulfoethylcysteine synthase (rxn10598_c0)
   NADH + H+ + 2-(sulfomethyl)thiazolidine-4-carboxylic acid → NAD + sulfoethylcysteine  (cytosol)

255. (1R,2S)-1-hydroxybutane-1,2,4-tricarboxylate:NAD+ oxidoreductase (decarboxylating) (rxn03324_c0), EC 1.1.1.155, 1.1.1.87
   Homoisocitrate + NAD → Oxaloglutarate + NADH + H+  (cytosol)

256. (1R,2S)-1-hydroxybutane-1,2,4-tricarboxylate:NAD+ oxidoreductase (decarboxylating) (rxn01420_c0), EC 1.1.1.87
   H+ + Oxaloglutarate → CO2 + 2-Oxoadipate  (cytosol)

257. 7,8-didemethyl-8-hydroxy-5-deazariboflavin synthetase (rxn10499_c0)
   H2O + 2 NADP + p-hydroxyphenylpyruvate + 4--1-D-Ribitylamino-5-aminouracil → 7,8-didemethyl-8-hydroxy-5-deazariboflavin + 2 NADPH + NH3 + 2 H+ + Oxalate  (cytosol)

258. threo-iso(homo)3citrate dehydrogenase (rxn10611_c0)
   NAD + (-)threo-iso(homo)3citrate → 2-oxooctanedioic acid + NADH + CO2  (cytosol)

259. alpha-ketosubmerate decarboxylase (rxn10437_c0)
   H+ + 2-oxooctanedioic acid → CO2 + 7-oxoheptanoic acid  (cytosol)

260. 2-phospho-L-lactate synthase (rxn10420_c0)
   GTP + L-Lactate → GDP + H+ + 2-phospho-L-lactate  (cytosol)

261. LPPG synthetase (rxn10567_c0)
   2-phospho-L-lactate + GTP → lactyl-(2)-diphospho-(5')-guanosine + PPi  (cytosol)

262. Thiosulfate:ferricytochrome-c oxidoreductase (rxn00023_c0), EC 1.8.2.2
   2 H+ + 2 Cytochrome c2+ + Tetrathionate → 2 Cytochrome c3+ + 2 H2S2O3  (cytosol)

263. O3-acetyl-L-serine:thiosulfate 2-amino-2-carboxyethyltransferase (reducing, L-cysteine-forming) (rxn05733_c0), EC 2.5.1.47, 2.5.1.49
   H2S2O3 + O-Acetyl-L-serine + trdrd → Acetate + H+ + Sulfite + L-Cysteine + trdox  (cytosol)
   Genes: MKNBNH_01860 or MKNBNH_02790 or MKNBNH_12185

264. threo-iso(homo)2citrate dehydrogenase (rxn10610_c0)
   NAD + (-)threo-iso(homo)2citrate → NADH + CO2 + 2-oxoheptanedioic acid  (cytosol)

265. alpha-ketopimelate:CoA ligase (rxn10435_c0)
   2-oxoheptanedioic acid + H2O + Acetyl-CoA → (R)-(homo)3citrate + CoA + H+  (cytosol)

266. biotin-carboxyl-carrier-protein:carbon-dioxide ligase (ADP-forming) (rxn06672_c0), EC 6.3.4.14
   ATP + H2CO3 + Holo-[carboxylase] → ADP + Phosphate + H+ + Carboxybiotin-carboxyl-carrier protein  (cytosol)
   Genes: MKNBNH_03980

267. Acetyl-CoA:carbon-dioxide ligase (ADP-forming) (rxn06673_c0), EC 6.4.1.2
   Acetyl-CoA + Carboxybiotin-carboxyl-carrier protein → Malonyl-CoA + Holo-[carboxylase]  (cytosol)
   Genes: (MKNBNH_00575 or MKNBNH_06195) and MKNBNH_06195

268. dihydroorotic acid (menaquinone-8) (rxn08336_c0), EC 1.3.3.1
   S-Dihydroorotate + Menaquinone 8 → Orotate + Menaquinol 8  (cytosol)
   Genes: MKNBNH_08015

269. fumarate reductase (rxn08527_c0), EC 1.3.99.1
   Fumarate + Menaquinol 8 → Succinate + Menaquinone 8  (cytosol)

270. L-Lactate dehydrogenase (menaquinone) (rxn08793_c0), EC 1.1.2.3
   L-Lactate + Menaquinone 8 → Pyruvate + Menaquinol 8  (cytosol)
   Genes: MKNBNH_08755